One subsystem of Path2Models BMID000000141951, a genome-scale metabolic model of Lactobacillus plantarum (strain ATCC BAA-793 / NCIMB 8826 / WCFS1): 11 reactions and 9 genes.
The model assigns no subsystems; reactions are grouped by the KEGG pathway of their KEGG reaction, so a group may be only a fragment of its pathway. Arrows are two-way because the pipeline did not curate directions.

1. D-Ribulose-5-phosphate 3-epimerase, EC 5.1.3.1
   D-xylulose 5-phosphate(2-) <=> D-ribulose 5-phosphate(2-)  (intracellular)
   Genes: lp_1621

2. ATP:D-ribulose 5-phosphotransferase, EC 2.7.1.16, 2.7.1.47
   H(+) + D-ribulose 5-phosphate(2-) + ADP <=> ATP + D-Ribulose  (intracellular)
   Genes: lp_3556

3. D-Ribitol-5-phosphate:NAD+ 2-oxidoreductase, EC 1.1.1.137
   H(+) + NADH(2-) + D-ribulose 5-phosphate(2-) <=> D-ribitol 5-phosphate(2-) + NAD(+)  (intracellular)
   Genes: lp_1817

4. D-Ribitol-5-phosphate:NADP+ 2-oxidoreductase, EC 1.1.1.137
   H(+) + D-ribulose 5-phosphate(2-) + NADPH <=> D-ribitol 5-phosphate(2-) + NADP(+)  (intracellular)
   Genes: lp_1817

5. 2,5-dioxopentanoate:NADP+ 5-oxidoreductase, EC 1.2.1.-, 1.2.1.26, 1.2.1.3
   H2O + NADP(+) + 2,5-dioxopentanoate <=> 2 H(+) + 2-oxoglutarate + NADPH  (intracellular)
   Genes: lp_0047

6. L-Arabinose aldose-ketose-isomerase, EC 5.3.1.4
   L-arabinopyranose <=> L-Ribulose  (intracellular)
   Genes: lp_3554

7. ATP:L-ribulose 5-phosphotransferase, EC 2.7.1.16
   H(+) + ADP + L-ribulose 5-phosphate(2-) <=> L-Ribulose + ATP  (intracellular)
   Genes: lp_3556

8. L-ribulose-5-phosphate 4-epimerase, EC 5.1.3.4
   D-xylulose 5-phosphate(2-) <=> L-ribulose 5-phosphate(2-)  (intracellular)
   Genes: lp_3555

9. UTP:alpha-D-glucose-1-phosphate uridylyltransferase, EC 2.7.7.9
   H(+) + diphosphate(3-) + UDP-D-glucose(2-) <=> H(+) + UTP (3-) + alpha-D-glucose 1-phosphate(2-)  (intracellular)
   Genes: lp_0757

10. ATP:L-xylulose 1-phosphotransferase, EC 2.7.1.5
   ATP + L-Xylulose <=> ADP + L-Xylulose 1-phosphate  (intracellular)
   Genes: lp_3595

11. L-xylulose 1-phosphate glycolaldehyde-lyase (glycerone-phosphate-forming), EC 4.1.2.19
   H(+) + glycolaldehyde + glycerone phosphate <=> L-Xylulose 1-phosphate  (intracellular)
   Genes: lp_3592

Genes: lp_1621, lp_3554, lp_3556, lp_3555, lp_1817, lp_0757, lp_3595, lp_3592, lp_0047

Subsystem: Pentose and glucuronate interconversions